Water-water cycle in an organism or community that the file does not name (part 6 of 206)
Subsystem of Model Exported from COBRA Toolbox (emilpaulitz/PCM), a genome-scale metabolic model of an organism or community that the file does not name. It holds 4779 reactions and 70 genes.

149. photosystem II (PSII_h_EXP_1072), EC 1.10.3.9
   2 H2O, water [chloroplast] + 4 H+, proton [chloroplast] + 4 Photon [chloroplast] + 2 Plastoquinone-9 [chloroplast] + 0.00847227 prot_G00024 [chloroplast] + 0.00585607 prot_G00137 [chloroplast] + 0.00852701 prot_G00232 [chloroplast] + 0.0043989 prot_G00284 [chloroplast] + 0.00411388 prot_G00503 [chloroplast] + 0.00354605 prot_G00579 [chloroplast] + 0.00334461 prot_G00816 [chloroplast] + 0.00721216 prot_G01079 [chloroplast] + 0.0106338 prot_G01365 [chloroplast] + 0.0033811 prot_G01636 [chloroplast] + 0.0170967 prot_G01717 [chloroplast] + 0.0118793 prot_G01726 [chloroplast] + 0.014829 prot_G01779 [chloroplast] + 0.0144323 prot_P56761 [chloroplast] + 0.00342562 prot_P56779 [chloroplast] + 0.00150243 prot_P56781 [chloroplast] + 0.0025454 prot_P56782 [chloroplast] + 0.00239724 prot_P56790 [chloroplast] + 0.00163125 prot_P60129 [chloroplast] + 0.00139477 prot_P61839 [chloroplast] + 0.00161446 prot_P62095 [chloroplast] + 0.00152104 prot_P62100 [chloroplast] + 0.00138054 prot_P62109 [chloroplast] + 0.00172321 prot_P62113 [chloroplast] -> O2, oxygen [chloroplast] + 4 H+, proton [thylakoidLumen] + 2 Plastoquinol-9 [chloroplast]
   Genes: ATTanz_1_CG10040 and ATTanz_1_CG10430 and ATTanz_1_CG11040 and ATTanz_1_CG11150 and ATTanz_1_1G15490 and ATTanz_1_1G42390 and ATTanz_1_1G59910 and ATTanz_1_1G70640 and ATTanz_1_2G14190 and ATTanz_1_2G29960 and ATTanz_1_3G30260 and ATTanz_1_4G28350 and ATTanz_1_5G66040 and AtCg00070 and AtCg00080 and AtCg00220 and AtCg00270 and AtCg00300 and AtCg00550 and AtCg00560 and AtCg00570 and AtCg00580 and AtCg00690 and AtCg00700

150. photosystem II (PSII_h_EXP_1073), EC 1.10.3.9
   2 H2O, water [chloroplast] + 4 H+, proton [chloroplast] + 4 Photon [chloroplast] + 2 Plastoquinone-9 [chloroplast] + 0.00847227 prot_G00024 [chloroplast] + 0.00585607 prot_G00137 [chloroplast] + 0.00852701 prot_G00232 [chloroplast] + 0.0043989 prot_G00284 [chloroplast] + 0.00411388 prot_G00503 [chloroplast] + 0.00354605 prot_G00579 [chloroplast] + 0.00334461 prot_G00816 [chloroplast] + 0.00721216 prot_G01079 [chloroplast] + 0.0106338 prot_G01365 [chloroplast] + 0.0170967 prot_G01601 [chloroplast] + 0.0118793 prot_G01726 [chloroplast] + 0.0033811 prot_G01740 [chloroplast] + 0.014829 prot_G01779 [chloroplast] + 0.0144323 prot_P56761 [chloroplast] + 0.00342562 prot_P56779 [chloroplast] + 0.00150243 prot_P56781 [chloroplast] + 0.0025454 prot_P56782 [chloroplast] + 0.00239724 prot_P56790 [chloroplast] + 0.00163125 prot_P60129 [chloroplast] + 0.00139477 prot_P61839 [chloroplast] + 0.00161446 prot_P62095 [chloroplast] + 0.00152104 prot_P62100 [chloroplast] + 0.00138054 prot_P62109 [chloroplast] + 0.00172321 prot_P62113 [chloroplast] -> O2, oxygen [chloroplast] + 4 H+, proton [thylakoidLumen] + 2 Plastoquinol-9 [chloroplast]
   Genes: ATTanz_1_CG10040 and ATTanz_1_CG10430 and ATTanz_1_CG11030 and ATTanz_1_CG11160 and ATTanz_1_1G15490 and ATTanz_1_1G42390 and ATTanz_1_1G59910 and ATTanz_1_1G70640 and ATTanz_1_2G14190 and ATTanz_1_2G29960 and ATTanz_1_3G30260 and ATTanz_1_4G28350 and ATTanz_1_5G66040 and AtCg00070 and AtCg00080 and AtCg00220 and AtCg00270 and AtCg00300 and AtCg00550 and AtCg00560 and AtCg00570 and AtCg00580 and AtCg00690 and AtCg00700

151. photosystem II (PSII_h_EXP_1074), EC 1.10.3.9
   2 H2O, water [chloroplast] + 4 H+, proton [chloroplast] + 4 Photon [chloroplast] + 2 Plastoquinone-9 [chloroplast] + 0.00847227 prot_G00024 [chloroplast] + 0.00585607 prot_G00137 [chloroplast] + 0.00852701 prot_G00232 [chloroplast] + 0.0043989 prot_G00284 [chloroplast] + 0.00411388 prot_G00503 [chloroplast] + 0.00354605 prot_G00579 [chloroplast] + 0.00334461 prot_G00816 [chloroplast] + 0.00721216 prot_G01079 [chloroplast] + 0.0106338 prot_G01365 [chloroplast] + 0.0033811 prot_G01568 [chloroplast] + 0.0170967 prot_G01673 [chloroplast] + 0.0118793 prot_G01726 [chloroplast] + 0.014829 prot_G01779 [chloroplast] + 0.0144323 prot_P56761 [chloroplast] + 0.00342562 prot_P56779 [chloroplast] + 0.00150243 prot_P56781 [chloroplast] + 0.0025454 prot_P56782 [chloroplast] + 0.00239724 prot_P56790 [chloroplast] + 0.00163125 prot_P60129 [chloroplast] + 0.00139477 prot_P61839 [chloroplast] + 0.00161446 prot_P62095 [chloroplast] + 0.00152104 prot_P62100 [chloroplast] + 0.00138054 prot_P62109 [chloroplast] + 0.00172321 prot_P62113 [chloroplast] -> O2, oxygen [chloroplast] + 4 H+, proton [thylakoidLumen] + 2 Plastoquinol-9 [chloroplast]
   Genes: ATTanz_1_CG10040 and ATTanz_1_CG10430 and ATTanz_1_CG10940 and ATTanz_1_CG11250 and ATTanz_1_1G15490 and ATTanz_1_1G42390 and ATTanz_1_1G59910 and ATTanz_1_1G70640 and ATTanz_1_2G14190 and ATTanz_1_2G29960 and ATTanz_1_3G30260 and ATTanz_1_4G28350 and ATTanz_1_5G66040 and AtCg00070 and AtCg00080 and AtCg00220 and AtCg00270 and AtCg00300 and AtCg00550 and AtCg00560 and AtCg00570 and AtCg00580 and AtCg00690 and AtCg00700

152. photosystem II (PSII_h_EXP_1075), EC 1.10.3.9
   2 H2O, water [chloroplast] + 4 H+, proton [chloroplast] + 4 Photon [chloroplast] + 2 Plastoquinone-9 [chloroplast] + 0.00847227 prot_G00024 [chloroplast] + 0.00585607 prot_G00137 [chloroplast] + 0.00852701 prot_G00232 [chloroplast] + 0.0043989 prot_G00284 [chloroplast] + 0.00411388 prot_G00503 [chloroplast] + 0.00354605 prot_G00579 [chloroplast] + 0.00334461 prot_G00816 [chloroplast] + 0.00721216 prot_G01079 [chloroplast] + 0.0106338 prot_G01365 [chloroplast] + 0.0170967 prot_G01639 [chloroplast] + 0.0033811 prot_G01664 [chloroplast] + 0.0118793 prot_G01726 [chloroplast] + 0.014829 prot_G01779 [chloroplast] + 0.0144323 prot_P56761 [chloroplast] + 0.00342562 prot_P56779 [chloroplast] + 0.00150243 prot_P56781 [chloroplast] + 0.0025454 prot_P56782 [chloroplast] + 0.00239724 prot_P56790 [chloroplast] + 0.00163125 prot_P60129 [chloroplast] + 0.00139477 prot_P61839 [chloroplast] + 0.00161446 prot_P62095 [chloroplast] + 0.00152104 prot_P62100 [chloroplast] + 0.00138054 prot_P62109 [chloroplast] + 0.00172321 prot_P62113 [chloroplast] -> O2, oxygen [chloroplast] + 4 H+, proton [thylakoidLumen] + 2 Plastoquinol-9 [chloroplast]
   Genes: ATTanz_1_CG10040 and ATTanz_1_CG10430 and ATTanz_1_CG10930 and ATTanz_1_CG11260 and ATTanz_1_1G15490 and ATTanz_1_1G42390 and ATTanz_1_1G59910 and ATTanz_1_1G70640 and ATTanz_1_2G14190 and ATTanz_1_2G29960 and ATTanz_1_3G30260 and ATTanz_1_4G28350 and ATTanz_1_5G66040 and AtCg00070 and AtCg00080 and AtCg00220 and AtCg00270 and AtCg00300 and AtCg00550 and AtCg00560 and AtCg00570 and AtCg00580 and AtCg00690 and AtCg00700

153. photosystem II (PSII_h_EXP_1076), EC 1.10.3.9
   2 H2O, water [chloroplast] + 4 H+, proton [chloroplast] + 4 Photon [chloroplast] + 2 Plastoquinone-9 [chloroplast] + 0.00847227 prot_G00024 [chloroplast] + 0.00585607 prot_G00137 [chloroplast] + 0.00852701 prot_G00232 [chloroplast] + 0.0043989 prot_G00284 [chloroplast] + 0.00411388 prot_G00503 [chloroplast] + 0.00354605 prot_G00579 [chloroplast] + 0.00334461 prot_G00816 [chloroplast] + 0.00721216 prot_G01079 [chloroplast] + 0.0106338 prot_G01365 [chloroplast] + 0.0162694 prot_G01576 [chloroplast] + 0.0033811 prot_G01722 [chloroplast] + 0.0118793 prot_G01726 [chloroplast] + 0.014829 prot_G01779 [chloroplast] + 0.0144323 prot_P56761 [chloroplast] + 0.00342562 prot_P56779 [chloroplast] + 0.00150243 prot_P56781 [chloroplast] + 0.0025454 prot_P56782 [chloroplast] + 0.00239724 prot_P56790 [chloroplast] + 0.00163125 prot_P60129 [chloroplast] + 0.00139477 prot_P61839 [chloroplast] + 0.00161446 prot_P62095 [chloroplast] + 0.00152104 prot_P62100 [chloroplast] + 0.00138054 prot_P62109 [chloroplast] + 0.00172321 prot_P62113 [chloroplast] -> O2, oxygen [chloroplast] + 4 H+, proton [thylakoidLumen] + 2 Plastoquinol-9 [chloroplast]
   Genes: ATTanz_1_CG10040 and ATTanz_1_CG10430 and ATTanz_1_CG10730 and ATTanz_1_CG11460 and ATTanz_1_1G15490 and ATTanz_1_1G42390 and ATTanz_1_1G59910 and ATTanz_1_1G70640 and ATTanz_1_2G14190 and ATTanz_1_2G29960 and ATTanz_1_3G30260 and ATTanz_1_4G28350 and ATTanz_1_5G66040 and AtCg00070 and AtCg00080 and AtCg00220 and AtCg00270 and AtCg00300 and AtCg00550 and AtCg00560 and AtCg00570 and AtCg00580 and AtCg00690 and AtCg00700

154. photosystem II (PSII_h_EXP_1077), EC 1.10.3.9
   2 H2O, water [chloroplast] + 4 H+, proton [chloroplast] + 4 Photon [chloroplast] + 2 Plastoquinone-9 [chloroplast] + 0.00847227 prot_G00024 [chloroplast] + 0.00585607 prot_G00137 [chloroplast] + 0.00852701 prot_G00232 [chloroplast] + 0.0043989 prot_G00284 [chloroplast] + 0.00411388 prot_G00503 [chloroplast] + 0.00354605 prot_G00579 [chloroplast] + 0.00334461 prot_G00816 [chloroplast] + 0.00721216 prot_G01079 [chloroplast] + 0.0106338 prot_G01365 [chloroplast] + 0.0033811 prot_G01568 [chloroplast] + 0.0170967 prot_G01639 [chloroplast] + 0.0266649 prot_G01696 [chloroplast] + 0.0118793 prot_G01706 [chloroplast] + 0.0144323 prot_P56761 [chloroplast] + 0.00342562 prot_P56779 [chloroplast] + 0.00150243 prot_P56781 [chloroplast] + 0.0025454 prot_P56782 [chloroplast] + 0.00239724 prot_P56790 [chloroplast] + 0.00163125 prot_P60129 [chloroplast] + 0.00139477 prot_P61839 [chloroplast] + 0.00161446 prot_P62095 [chloroplast] + 0.00152104 prot_P62100 [chloroplast] + 0.00138054 prot_P62109 [chloroplast] + 0.00172321 prot_P62113 [chloroplast] -> O2, oxygen [chloroplast] + 4 H+, proton [thylakoidLumen] + 2 Plastoquinol-9 [chloroplast]
   Genes: ATTanz_1_CG10190 and ATTanz_1_CG10590 and ATTanz_1_CG10930 and ATTanz_1_CG10940 and ATTanz_1_1G15490 and ATTanz_1_1G42390 and ATTanz_1_1G59910 and ATTanz_1_1G70640 and ATTanz_1_2G14190 and ATTanz_1_2G29960 and ATTanz_1_3G30260 and ATTanz_1_4G28350 and ATTanz_1_5G66040 and AtCg00070 and AtCg00080 and AtCg00220 and AtCg00270 and AtCg00300 and AtCg00550 and AtCg00560 and AtCg00570 and AtCg00580 and AtCg00690 and AtCg00700

155. photosystem II (PSII_h_EXP_1078), EC 1.10.3.9
   2 H2O, water [chloroplast] + 4 H+, proton [chloroplast] + 4 Photon [chloroplast] + 2 Plastoquinone-9 [chloroplast] + 0.00847227 prot_G00024 [chloroplast] + 0.00585607 prot_G00137 [chloroplast] + 0.00852701 prot_G00232 [chloroplast] + 0.0043989 prot_G00284 [chloroplast] + 0.00411388 prot_G00503 [chloroplast] + 0.00354605 prot_G00579 [chloroplast] + 0.00334461 prot_G00816 [chloroplast] + 0.00721216 prot_G01079 [chloroplast] + 0.0106338 prot_G01365 [chloroplast] + 0.0170967 prot_G01601 [chloroplast] + 0.0033811 prot_G01636 [chloroplast] + 0.0266649 prot_G01698 [chloroplast] + 0.0118793 prot_G01726 [chloroplast] + 0.0144323 prot_P56761 [chloroplast] + 0.00342562 prot_P56779 [chloroplast] + 0.00150243 prot_P56781 [chloroplast] + 0.0025454 prot_P56782 [chloroplast] + 0.00239724 prot_P56790 [chloroplast] + 0.00163125 prot_P60129 [chloroplast] + 0.00139477 prot_P61839 [chloroplast] + 0.00161446 prot_P62095 [chloroplast] + 0.00152104 prot_P62100 [chloroplast] + 0.00138054 prot_P62109 [chloroplast] + 0.00172321 prot_P62113 [chloroplast] -> O2, oxygen [chloroplast] + 4 H+, proton [thylakoidLumen] + 2 Plastoquinol-9 [chloroplast]
   Genes: ATTanz_1_CG10040 and ATTanz_1_CG10540 and ATTanz_1_CG11030 and ATTanz_1_CG11040 and ATTanz_1_1G15490 and ATTanz_1_1G42390 and ATTanz_1_1G59910 and ATTanz_1_1G70640 and ATTanz_1_2G14190 and ATTanz_1_2G29960 and ATTanz_1_3G30260 and ATTanz_1_4G28350 and ATTanz_1_5G66040 and AtCg00070 and AtCg00080 and AtCg00220 and AtCg00270 and AtCg00300 and AtCg00550 and AtCg00560 and AtCg00570 and AtCg00580 and AtCg00690 and AtCg00700

156. photosystem II (PSII_h_EXP_1079), EC 1.10.3.9
   2 H2O, water [chloroplast] + 4 H+, proton [chloroplast] + 4 Photon [chloroplast] + 2 Plastoquinone-9 [chloroplast] + 0.00847227 prot_G00024 [chloroplast] + 0.00585607 prot_G00137 [chloroplast] + 0.00852701 prot_G00232 [chloroplast] + 0.0043989 prot_G00284 [chloroplast] + 0.00411388 prot_G00503 [chloroplast] + 0.00354605 prot_G00579 [chloroplast] + 0.00334461 prot_G00816 [chloroplast] + 0.00721216 prot_G01079 [chloroplast] + 0.0106338 prot_G01365 [chloroplast] + 0.0118793 prot_G01575 [chloroplast] + 0.0162694 prot_G01576 [chloroplast] + 0.0033811 prot_G01664 [chloroplast] + 0.0266649 prot_G01698 [chloroplast] + 0.0144323 prot_P56761 [chloroplast] + 0.00342562 prot_P56779 [chloroplast] + 0.00150243 prot_P56781 [chloroplast] + 0.0025454 prot_P56782 [chloroplast] + 0.00239724 prot_P56790 [chloroplast] + 0.00163125 prot_P60129 [chloroplast] + 0.00139477 prot_P61839 [chloroplast] + 0.00161446 prot_P62095 [chloroplast] + 0.00152104 prot_P62100 [chloroplast] + 0.00138054 prot_P62109 [chloroplast] + 0.00172321 prot_P62113 [chloroplast] -> O2, oxygen [chloroplast] + 4 H+, proton [thylakoidLumen] + 2 Plastoquinol-9 [chloroplast]
   Genes: ATTanz_1_CG10110 and ATTanz_1_CG10540 and ATTanz_1_CG10730 and ATTanz_1_CG11260 and ATTanz_1_1G15490 and ATTanz_1_1G42390 and ATTanz_1_1G59910 and ATTanz_1_1G70640 and ATTanz_1_2G14190 and ATTanz_1_2G29960 and ATTanz_1_3G30260 and ATTanz_1_4G28350 and ATTanz_1_5G66040 and AtCg00070 and AtCg00080 and AtCg00220 and AtCg00270 and AtCg00300 and AtCg00550 and AtCg00560 and AtCg00570 and AtCg00580 and AtCg00690 and AtCg00700

157. photosystem II (PSII_h_EXP_108), EC 1.10.3.9
   2 H2O, water [chloroplast] + 4 H+, proton [chloroplast] + 4 Photon [chloroplast] + 2 Plastoquinone-9 [chloroplast] + 0.00847227 prot_G00024 [chloroplast] + 0.00585607 prot_G00137 [chloroplast] + 0.00852701 prot_G00232 [chloroplast] + 0.0043989 prot_G00284 [chloroplast] + 0.00411388 prot_G00503 [chloroplast] + 0.00354605 prot_G00579 [chloroplast] + 0.00334461 prot_G00816 [chloroplast] + 0.00721216 prot_G01079 [chloroplast] + 0.0106338 prot_G01365 [chloroplast] + 0.0266649 prot_G01698 [chloroplast] + 0.0170967 prot_G01717 [chloroplast] + 0.0033811 prot_G01740 [chloroplast] + 0.0118793 prot_G01761 [chloroplast] + 0.0144323 prot_P56761 [chloroplast] + 0.00342562 prot_P56779 [chloroplast] + 0.00150243 prot_P56781 [chloroplast] + 0.0025454 prot_P56782 [chloroplast] + 0.00239724 prot_P56790 [chloroplast] + 0.00163125 prot_P60129 [chloroplast] + 0.00139477 prot_P61839 [chloroplast] + 0.00161446 prot_P62095 [chloroplast] + 0.00152104 prot_P62100 [chloroplast] + 0.00138054 prot_P62109 [chloroplast] + 0.00172321 prot_P62113 [chloroplast] -> O2, oxygen [chloroplast] + 4 H+, proton [thylakoidLumen] + 2 Plastoquinol-9 [chloroplast]
   Genes: ATTanz_1_CG10540 and ATTanz_1_CG11150 and ATTanz_1_CG11160 and ATTanz_1_CG12230 and ATTanz_1_1G15490 and ATTanz_1_1G42390 and ATTanz_1_1G59910 and ATTanz_1_1G70640 and ATTanz_1_2G14190 and ATTanz_1_2G29960 and ATTanz_1_3G30260 and ATTanz_1_4G28350 and ATTanz_1_5G66040 and AtCg00070 and AtCg00080 and AtCg00220 and AtCg00270 and AtCg00300 and AtCg00550 and AtCg00560 and AtCg00570 and AtCg00580 and AtCg00690 and AtCg00700

158. photosystem II (PSII_h_EXP_1080), EC 1.10.3.9
   2 H2O, water [chloroplast] + 4 H+, proton [chloroplast] + 4 Photon [chloroplast] + 2 Plastoquinone-9 [chloroplast] + 0.00847227 prot_G00024 [chloroplast] + 0.00585607 prot_G00137 [chloroplast] + 0.00852701 prot_G00232 [chloroplast] + 0.0043989 prot_G00284 [chloroplast] + 0.00411388 prot_G00503 [chloroplast] + 0.00354605 prot_G00579 [chloroplast] + 0.00334461 prot_G00816 [chloroplast] + 0.00721216 prot_G01079 [chloroplast] + 0.0106338 prot_G01365 [chloroplast] + 0.0162694 prot_G01576 [chloroplast] + 0.0106965 prot_G01588 [chloroplast] + 0.0266649 prot_G01619 [chloroplast] + 0.0033811 prot_G01636 [chloroplast] + 0.0144323 prot_P56761 [chloroplast] + 0.00342562 prot_P56779 [chloroplast] + 0.00150243 prot_P56781 [chloroplast] + 0.0025454 prot_P56782 [chloroplast] + 0.00239724 prot_P56790 [chloroplast] + 0.00163125 prot_P60129 [chloroplast] + 0.00139477 prot_P61839 [chloroplast] + 0.00161446 prot_P62095 [chloroplast] + 0.00152104 prot_P62100 [chloroplast] + 0.00138054 prot_P62109 [chloroplast] + 0.00172321 prot_P62113 [chloroplast] -> O2, oxygen [chloroplast] + 4 H+, proton [thylakoidLumen] + 2 Plastoquinol-9 [chloroplast]
   Genes: ATTanz_1_CG10360 and ATTanz_1_CG10500 and ATTanz_1_CG10730 and ATTanz_1_CG11040 and ATTanz_1_1G15490 and ATTanz_1_1G42390 and ATTanz_1_1G59910 and ATTanz_1_1G70640 and ATTanz_1_2G14190 and ATTanz_1_2G29960 and ATTanz_1_3G30260 and ATTanz_1_4G28350 and ATTanz_1_5G66040 and AtCg00070 and AtCg00080 and AtCg00220 and AtCg00270 and AtCg00300 and AtCg00550 and AtCg00560 and AtCg00570 and AtCg00580 and AtCg00690 and AtCg00700

159. photosystem II (PSII_h_EXP_1081), EC 1.10.3.9
   2 H2O, water [chloroplast] + 4 H+, proton [chloroplast] + 4 Photon [chloroplast] + 2 Plastoquinone-9 [chloroplast] + 0.00847227 prot_G00024 [chloroplast] + 0.00585607 prot_G00137 [chloroplast] + 0.00852701 prot_G00232 [chloroplast] + 0.0043989 prot_G00284 [chloroplast] + 0.00411388 prot_G00503 [chloroplast] + 0.00354605 prot_G00579 [chloroplast] + 0.00334461 prot_G00816 [chloroplast] + 0.00721216 prot_G01079 [chloroplast] + 0.0106338 prot_G01365 [chloroplast] + 0.0033811 prot_G01568 [chloroplast] + 0.0118793 prot_G01575 [chloroplast] + 0.0170967 prot_G01717 [chloroplast] + 0.014829 prot_G01779 [chloroplast] + 0.0144323 prot_P56761 [chloroplast] + 0.00342562 prot_P56779 [chloroplast] + 0.00150243 prot_P56781 [chloroplast] + 0.0025454 prot_P56782 [chloroplast] + 0.00239724 prot_P56790 [chloroplast] + 0.00163125 prot_P60129 [chloroplast] + 0.00139477 prot_P61839 [chloroplast] + 0.00161446 prot_P62095 [chloroplast] + 0.00152104 prot_P62100 [chloroplast] + 0.00138054 prot_P62109 [chloroplast] + 0.00172321 prot_P62113 [chloroplast] -> O2, oxygen [chloroplast] + 4 H+, proton [thylakoidLumen] + 2 Plastoquinol-9 [chloroplast]
   Genes: ATTanz_1_CG10110 and ATTanz_1_CG10430 and ATTanz_1_CG10940 and ATTanz_1_CG11150 and ATTanz_1_1G15490 and ATTanz_1_1G42390 and ATTanz_1_1G59910 and ATTanz_1_1G70640 and ATTanz_1_2G14190 and ATTanz_1_2G29960 and ATTanz_1_3G30260 and ATTanz_1_4G28350 and ATTanz_1_5G66040 and AtCg00070 and AtCg00080 and AtCg00220 and AtCg00270 and AtCg00300 and AtCg00550 and AtCg00560 and AtCg00570 and AtCg00580 and AtCg00690 and AtCg00700

160. photosystem II (PSII_h_EXP_1082), EC 1.10.3.9
   2 H2O, water [chloroplast] + 4 H+, proton [chloroplast] + 4 Photon [chloroplast] + 2 Plastoquinone-9 [chloroplast] + 0.00847227 prot_G00024 [chloroplast] + 0.00585607 prot_G00137 [chloroplast] + 0.00852701 prot_G00232 [chloroplast] + 0.0043989 prot_G00284 [chloroplast] + 0.00411388 prot_G00503 [chloroplast] + 0.00354605 prot_G00579 [chloroplast] + 0.00334461 prot_G00816 [chloroplast] + 0.00721216 prot_G01079 [chloroplast] + 0.0106338 prot_G01365 [chloroplast] + 0.0118793 prot_G01575 [chloroplast] + 0.0170967 prot_G01639 [chloroplast] + 0.0033811 prot_G01740 [chloroplast] + 0.014829 prot_G01779 [chloroplast] + 0.0144323 prot_P56761 [chloroplast] + 0.00342562 prot_P56779 [chloroplast] + 0.00150243 prot_P56781 [chloroplast] + 0.0025454 prot_P56782 [chloroplast] + 0.00239724 prot_P56790 [chloroplast] + 0.00163125 prot_P60129 [chloroplast] + 0.00139477 prot_P61839 [chloroplast] + 0.00161446 prot_P62095 [chloroplast] + 0.00152104 prot_P62100 [chloroplast] + 0.00138054 prot_P62109 [chloroplast] + 0.00172321 prot_P62113 [chloroplast] -> O2, oxygen [chloroplast] + 4 H+, proton [thylakoidLumen] + 2 Plastoquinol-9 [chloroplast]
   Genes: ATTanz_1_CG10110 and ATTanz_1_CG10430 and ATTanz_1_CG10930 and ATTanz_1_CG11160 and ATTanz_1_1G15490 and ATTanz_1_1G42390 and ATTanz_1_1G59910 and ATTanz_1_1G70640 and ATTanz_1_2G14190 and ATTanz_1_2G29960 and ATTanz_1_3G30260 and ATTanz_1_4G28350 and ATTanz_1_5G66040 and AtCg00070 and AtCg00080 and AtCg00220 and AtCg00270 and AtCg00300 and AtCg00550 and AtCg00560 and AtCg00570 and AtCg00580 and AtCg00690 and AtCg00700

161. photosystem II (PSII_h_EXP_1083), EC 1.10.3.9
   2 H2O, water [chloroplast] + 4 H+, proton [chloroplast] + 4 Photon [chloroplast] + 2 Plastoquinone-9 [chloroplast] + 0.00847227 prot_G00024 [chloroplast] + 0.00585607 prot_G00137 [chloroplast] + 0.00852701 prot_G00232 [chloroplast] + 0.0043989 prot_G00284 [chloroplast] + 0.00411388 prot_G00503 [chloroplast] + 0.00354605 prot_G00579 [chloroplast] + 0.00334461 prot_G00816 [chloroplast] + 0.00721216 prot_G01079 [chloroplast] + 0.0106338 prot_G01365 [chloroplast] + 0.0118793 prot_G01575 [chloroplast] + 0.0162694 prot_G01576 [chloroplast] + 0.0033811 prot_G01765 [chloroplast] + 0.014829 prot_G01779 [chloroplast] + 0.0144323 prot_P56761 [chloroplast] + 0.00342562 prot_P56779 [chloroplast] + 0.00150243 prot_P56781 [chloroplast] + 0.0025454 prot_P56782 [chloroplast] + 0.00239724 prot_P56790 [chloroplast] + 0.00163125 prot_P60129 [chloroplast] + 0.00139477 prot_P61839 [chloroplast] + 0.00161446 prot_P62095 [chloroplast] + 0.00152104 prot_P62100 [chloroplast] + 0.00138054 prot_P62109 [chloroplast] + 0.00172321 prot_P62113 [chloroplast] -> O2, oxygen [chloroplast] + 4 H+, proton [thylakoidLumen] + 2 Plastoquinol-9 [chloroplast]
   Genes: ATTanz_1_CG10110 and ATTanz_1_CG10430 and ATTanz_1_CG10730 and ATTanz_1_CG11360 and ATTanz_1_1G15490 and ATTanz_1_1G42390 and ATTanz_1_1G59910 and ATTanz_1_1G70640 and ATTanz_1_2G14190 and ATTanz_1_2G29960 and ATTanz_1_3G30260 and ATTanz_1_4G28350 and ATTanz_1_5G66040 and AtCg00070 and AtCg00080 and AtCg00220 and AtCg00270 and AtCg00300 and AtCg00550 and AtCg00560 and AtCg00570 and AtCg00580 and AtCg00690 and AtCg00700

162. photosystem II (PSII_h_EXP_1084), EC 1.10.3.9
   2 H2O, water [chloroplast] + 4 H+, proton [chloroplast] + 4 Photon [chloroplast] + 2 Plastoquinone-9 [chloroplast] + 0.00847227 prot_G00024 [chloroplast] + 0.00585607 prot_G00137 [chloroplast] + 0.00852701 prot_G00232 [chloroplast] + 0.0043989 prot_G00284 [chloroplast] + 0.00411388 prot_G00503 [chloroplast] + 0.00354605 prot_G00579 [chloroplast] + 0.00334461 prot_G00816 [chloroplast] + 0.00721216 prot_G01079 [chloroplast] + 0.0106338 prot_G01365 [chloroplast] + 0.0033811 prot_G01568 [chloroplast] + 0.0266649 prot_G01619 [chloroplast] + 0.0170967 prot_G01717 [chloroplast] + 0.0118793 prot_G01726 [chloroplast] + 0.0144323 prot_P56761 [chloroplast] + 0.00342562 prot_P56779 [chloroplast] + 0.00150243 prot_P56781 [chloroplast] + 0.0025454 prot_P56782 [chloroplast] + 0.00239724 prot_P56790 [chloroplast] + 0.00163125 prot_P60129 [chloroplast] + 0.00139477 prot_P61839 [chloroplast] + 0.00161446 prot_P62095 [chloroplast] + 0.00152104 prot_P62100 [chloroplast] + 0.00138054 prot_P62109 [chloroplast] + 0.00172321 prot_P62113 [chloroplast] -> O2, oxygen [chloroplast] + 4 H+, proton [thylakoidLumen] + 2 Plastoquinol-9 [chloroplast]
   Genes: ATTanz_1_CG10040 and ATTanz_1_CG10500 and ATTanz_1_CG10940 and ATTanz_1_CG11150 and ATTanz_1_1G15490 and ATTanz_1_1G42390 and ATTanz_1_1G59910 and ATTanz_1_1G70640 and ATTanz_1_2G14190 and ATTanz_1_2G29960 and ATTanz_1_3G30260 and ATTanz_1_4G28350 and ATTanz_1_5G66040 and AtCg00070 and AtCg00080 and AtCg00220 and AtCg00270 and AtCg00300 and AtCg00550 and AtCg00560 and AtCg00570 and AtCg00580 and AtCg00690 and AtCg00700

163. photosystem II (PSII_h_EXP_1085), EC 1.10.3.9
   2 H2O, water [chloroplast] + 4 H+, proton [chloroplast] + 4 Photon [chloroplast] + 2 Plastoquinone-9 [chloroplast] + 0.00847227 prot_G00024 [chloroplast] + 0.00585607 prot_G00137 [chloroplast] + 0.00852701 prot_G00232 [chloroplast] + 0.0043989 prot_G00284 [chloroplast] + 0.00411388 prot_G00503 [chloroplast] + 0.00354605 prot_G00579 [chloroplast] + 0.00334461 prot_G00816 [chloroplast] + 0.00721216 prot_G01079 [chloroplast] + 0.0106338 prot_G01365 [chloroplast] + 0.0266649 prot_G01619 [chloroplast] + 0.0170967 prot_G01639 [chloroplast] + 0.0118793 prot_G01726 [chloroplast] + 0.0033811 prot_G01740 [chloroplast] + 0.0144323 prot_P56761 [chloroplast] + 0.00342562 prot_P56779 [chloroplast] + 0.00150243 prot_P56781 [chloroplast] + 0.0025454 prot_P56782 [chloroplast] + 0.00239724 prot_P56790 [chloroplast] + 0.00163125 prot_P60129 [chloroplast] + 0.00139477 prot_P61839 [chloroplast] + 0.00161446 prot_P62095 [chloroplast] + 0.00152104 prot_P62100 [chloroplast] + 0.00138054 prot_P62109 [chloroplast] + 0.00172321 prot_P62113 [chloroplast] -> O2, oxygen [chloroplast] + 4 H+, proton [thylakoidLumen] + 2 Plastoquinol-9 [chloroplast]
   Genes: ATTanz_1_CG10040 and ATTanz_1_CG10500 and ATTanz_1_CG10930 and ATTanz_1_CG11160 and ATTanz_1_1G15490 and ATTanz_1_1G42390 and ATTanz_1_1G59910 and ATTanz_1_1G70640 and ATTanz_1_2G14190 and ATTanz_1_2G29960 and ATTanz_1_3G30260 and ATTanz_1_4G28350 and ATTanz_1_5G66040 and AtCg00070 and AtCg00080 and AtCg00220 and AtCg00270 and AtCg00300 and AtCg00550 and AtCg00560 and AtCg00570 and AtCg00580 and AtCg00690 and AtCg00700

164. photosystem II (PSII_h_EXP_1086), EC 1.10.3.9
   2 H2O, water [chloroplast] + 4 H+, proton [chloroplast] + 4 Photon [chloroplast] + 2 Plastoquinone-9 [chloroplast] + 0.00847227 prot_G00024 [chloroplast] + 0.00585607 prot_G00137 [chloroplast] + 0.00852701 prot_G00232 [chloroplast] + 0.0043989 prot_G00284 [chloroplast] + 0.00411388 prot_G00503 [chloroplast] + 0.00354605 prot_G00579 [chloroplast] + 0.00334461 prot_G00816 [chloroplast] + 0.00721216 prot_G01079 [chloroplast] + 0.0106338 prot_G01365 [chloroplast] + 0.0162694 prot_G01576 [chloroplast] + 0.0266649 prot_G01619 [chloroplast] + 0.0118793 prot_G01726 [chloroplast] + 0.0033811 prot_G01765 [chloroplast] + 0.0144323 prot_P56761 [chloroplast] + 0.00342562 prot_P56779 [chloroplast] + 0.00150243 prot_P56781 [chloroplast] + 0.0025454 prot_P56782 [chloroplast] + 0.00239724 prot_P56790 [chloroplast] + 0.00163125 prot_P60129 [chloroplast] + 0.00139477 prot_P61839 [chloroplast] + 0.00161446 prot_P62095 [chloroplast] + 0.00152104 prot_P62100 [chloroplast] + 0.00138054 prot_P62109 [chloroplast] + 0.00172321 prot_P62113 [chloroplast] -> O2, oxygen [chloroplast] + 4 H+, proton [thylakoidLumen] + 2 Plastoquinol-9 [chloroplast]
   Genes: ATTanz_1_CG10040 and ATTanz_1_CG10500 and ATTanz_1_CG10730 and ATTanz_1_CG11360 and ATTanz_1_1G15490 and ATTanz_1_1G42390 and ATTanz_1_1G59910 and ATTanz_1_1G70640 and ATTanz_1_2G14190 and ATTanz_1_2G29960 and ATTanz_1_3G30260 and ATTanz_1_4G28350 and ATTanz_1_5G66040 and AtCg00070 and AtCg00080 and AtCg00220 and AtCg00270 and AtCg00300 and AtCg00550 and AtCg00560 and AtCg00570 and AtCg00580 and AtCg00690 and AtCg00700

165. photosystem II (PSII_h_EXP_1087), EC 1.10.3.9
   2 H2O, water [chloroplast] + 4 H+, proton [chloroplast] + 4 Photon [chloroplast] + 2 Plastoquinone-9 [chloroplast] + 0.00847227 prot_G00024 [chloroplast] + 0.00585607 prot_G00137 [chloroplast] + 0.00852701 prot_G00232 [chloroplast] + 0.0043989 prot_G00284 [chloroplast] + 0.00411388 prot_G00503 [chloroplast] + 0.00354605 prot_G00579 [chloroplast] + 0.00334461 prot_G00816 [chloroplast] + 0.00721216 prot_G01079 [chloroplast] + 0.0106338 prot_G01365 [chloroplast] + 0.0033811 prot_G01568 [chloroplast] + 0.0162694 prot_G01576 [chloroplast] + 0.0106965 prot_G01588 [chloroplast] + 0.0266649 prot_G01696 [chloroplast] + 0.0144323 prot_P56761 [chloroplast] + 0.00342562 prot_P56779 [chloroplast] + 0.00150243 prot_P56781 [chloroplast] + 0.0025454 prot_P56782 [chloroplast] + 0.00239724 prot_P56790 [chloroplast] + 0.00163125 prot_P60129 [chloroplast] + 0.00139477 prot_P61839 [chloroplast] + 0.00161446 prot_P62095 [chloroplast] + 0.00152104 prot_P62100 [chloroplast] + 0.00138054 prot_P62109 [chloroplast] + 0.00172321 prot_P62113 [chloroplast] -> O2, oxygen [chloroplast] + 4 H+, proton [thylakoidLumen] + 2 Plastoquinol-9 [chloroplast]
   Genes: ATTanz_1_CG10360 and ATTanz_1_CG10590 and ATTanz_1_CG10730 and ATTanz_1_CG10940 and ATTanz_1_1G15490 and ATTanz_1_1G42390 and ATTanz_1_1G59910 and ATTanz_1_1G70640 and ATTanz_1_2G14190 and ATTanz_1_2G29960 and ATTanz_1_3G30260 and ATTanz_1_4G28350 and ATTanz_1_5G66040 and AtCg00070 and AtCg00080 and AtCg00220 and AtCg00270 and AtCg00300 and AtCg00550 and AtCg00560 and AtCg00570 and AtCg00580 and AtCg00690 and AtCg00700

166. photosystem II (PSII_h_EXP_1088), EC 1.10.3.9
   2 H2O, water [chloroplast] + 4 H+, proton [chloroplast] + 4 Photon [chloroplast] + 2 Plastoquinone-9 [chloroplast] + 0.00847227 prot_G00024 [chloroplast] + 0.00585607 prot_G00137 [chloroplast] + 0.00852701 prot_G00232 [chloroplast] + 0.0043989 prot_G00284 [chloroplast] + 0.00411388 prot_G00503 [chloroplast] + 0.00354605 prot_G00579 [chloroplast] + 0.00334461 prot_G00816 [chloroplast] + 0.00721216 prot_G01079 [chloroplast] + 0.0106338 prot_G01365 [chloroplast] + 0.0162694 prot_G01576 [chloroplast] + 0.0118793 prot_G01589 [chloroplast] + 0.0033811 prot_G01740 [chloroplast] + 0.014829 prot_G01779 [chloroplast] + 0.0144323 prot_P56761 [chloroplast] + 0.00342562 prot_P56779 [chloroplast] + 0.00150243 prot_P56781 [chloroplast] + 0.0025454 prot_P56782 [chloroplast] + 0.00239724 prot_P56790 [chloroplast] + 0.00163125 prot_P60129 [chloroplast] + 0.00139477 prot_P61839 [chloroplast] + 0.00161446 prot_P62095 [chloroplast] + 0.00152104 prot_P62100 [chloroplast] + 0.00138054 prot_P62109 [chloroplast] + 0.00172321 prot_P62113 [chloroplast] -> O2, oxygen [chloroplast] + 4 H+, proton [thylakoidLumen] + 2 Plastoquinol-9 [chloroplast]
   Genes: ATTanz_1_CG10300 and ATTanz_1_CG10430 and ATTanz_1_CG10730 and ATTanz_1_CG11160 and ATTanz_1_1G15490 and ATTanz_1_1G42390 and ATTanz_1_1G59910 and ATTanz_1_1G70640 and ATTanz_1_2G14190 and ATTanz_1_2G29960 and ATTanz_1_3G30260 and ATTanz_1_4G28350 and ATTanz_1_5G66040 and AtCg00070 and AtCg00080 and AtCg00220 and AtCg00270 and AtCg00300 and AtCg00550 and AtCg00560 and AtCg00570 and AtCg00580 and AtCg00690 and AtCg00700

167. photosystem II (PSII_h_EXP_1089), EC 1.10.3.9
   2 H2O, water [chloroplast] + 4 H+, proton [chloroplast] + 4 Photon [chloroplast] + 2 Plastoquinone-9 [chloroplast] + 0.00847227 prot_G00024 [chloroplast] + 0.00585607 prot_G00137 [chloroplast] + 0.00852701 prot_G00232 [chloroplast] + 0.0043989 prot_G00284 [chloroplast] + 0.00411388 prot_G00503 [chloroplast] + 0.00354605 prot_G00579 [chloroplast] + 0.00334461 prot_G00816 [chloroplast] + 0.00721216 prot_G01079 [chloroplast] + 0.0106338 prot_G01365 [chloroplast] + 0.0162694 prot_G01576 [chloroplast] + 0.0266649 prot_G01698 [chloroplast] + 0.0118793 prot_G01706 [chloroplast] + 0.0033811 prot_G01740 [chloroplast] + 0.0144323 prot_P56761 [chloroplast] + 0.00342562 prot_P56779 [chloroplast] + 0.00150243 prot_P56781 [chloroplast] + 0.0025454 prot_P56782 [chloroplast] + 0.00239724 prot_P56790 [chloroplast] + 0.00163125 prot_P60129 [chloroplast] + 0.00139477 prot_P61839 [chloroplast] + 0.00161446 prot_P62095 [chloroplast] + 0.00152104 prot_P62100 [chloroplast] + 0.00138054 prot_P62109 [chloroplast] + 0.00172321 prot_P62113 [chloroplast] -> O2, oxygen [chloroplast] + 4 H+, proton [thylakoidLumen] + 2 Plastoquinol-9 [chloroplast]
   Genes: ATTanz_1_CG10190 and ATTanz_1_CG10540 and ATTanz_1_CG10730 and ATTanz_1_CG11160 and ATTanz_1_1G15490 and ATTanz_1_1G42390 and ATTanz_1_1G59910 and ATTanz_1_1G70640 and ATTanz_1_2G14190 and ATTanz_1_2G29960 and ATTanz_1_3G30260 and ATTanz_1_4G28350 and ATTanz_1_5G66040 and AtCg00070 and AtCg00080 and AtCg00220 and AtCg00270 and AtCg00300 and AtCg00550 and AtCg00560 and AtCg00570 and AtCg00580 and AtCg00690 and AtCg00700

168. photosystem II (PSII_h_EXP_109), EC 1.10.3.9
   2 H2O, water [chloroplast] + 4 H+, proton [chloroplast] + 4 Photon [chloroplast] + 2 Plastoquinone-9 [chloroplast] + 0.00847227 prot_G00024 [chloroplast] + 0.00585607 prot_G00137 [chloroplast] + 0.00852701 prot_G00232 [chloroplast] + 0.0043989 prot_G00284 [chloroplast] + 0.00411388 prot_G00503 [chloroplast] + 0.00354605 prot_G00579 [chloroplast] + 0.00334461 prot_G00816 [chloroplast] + 0.00721216 prot_G01079 [chloroplast] + 0.0106338 prot_G01365 [chloroplast] + 0.0162694 prot_G01576 [chloroplast] + 0.0033811 prot_G01684 [chloroplast] + 0.0266649 prot_G01698 [chloroplast] + 0.0118793 prot_G01761 [chloroplast] + 0.0144323 prot_P56761 [chloroplast] + 0.00342562 prot_P56779 [chloroplast] + 0.00150243 prot_P56781 [chloroplast] + 0.0025454 prot_P56782 [chloroplast] + 0.00239724 prot_P56790 [chloroplast] + 0.00163125 prot_P60129 [chloroplast] + 0.00139477 prot_P61839 [chloroplast] + 0.00161446 prot_P62095 [chloroplast] + 0.00152104 prot_P62100 [chloroplast] + 0.00138054 prot_P62109 [chloroplast] + 0.00172321 prot_P62113 [chloroplast] -> O2, oxygen [chloroplast] + 4 H+, proton [thylakoidLumen] + 2 Plastoquinol-9 [chloroplast]
   Genes: ATTanz_1_CG10540 and ATTanz_1_CG10730 and ATTanz_1_CG11570 and ATTanz_1_CG12230 and ATTanz_1_1G15490 and ATTanz_1_1G42390 and ATTanz_1_1G59910 and ATTanz_1_1G70640 and ATTanz_1_2G14190 and ATTanz_1_2G29960 and ATTanz_1_3G30260 and ATTanz_1_4G28350 and ATTanz_1_5G66040 and AtCg00070 and AtCg00080 and AtCg00220 and AtCg00270 and AtCg00300 and AtCg00550 and AtCg00560 and AtCg00570 and AtCg00580 and AtCg00690 and AtCg00700

169. photosystem II (PSII_h_EXP_1090), EC 1.10.3.9
   2 H2O, water [chloroplast] + 4 H+, proton [chloroplast] + 4 Photon [chloroplast] + 2 Plastoquinone-9 [chloroplast] + 0.00847227 prot_G00024 [chloroplast] + 0.00585607 prot_G00137 [chloroplast] + 0.00852701 prot_G00232 [chloroplast] + 0.0043989 prot_G00284 [chloroplast] + 0.00411388 prot_G00503 [chloroplast] + 0.00354605 prot_G00579 [chloroplast] + 0.00334461 prot_G00816 [chloroplast] + 0.00721216 prot_G01079 [chloroplast] + 0.0106338 prot_G01365 [chloroplast] + 0.0033811 prot_G01568 [chloroplast] + 0.0118793 prot_G01575 [chloroplast] + 0.0170967 prot_G01601 [chloroplast] + 0.0266649 prot_G01698 [chloroplast] + 0.0144323 prot_P56761 [chloroplast] + 0.00342562 prot_P56779 [chloroplast] + 0.00150243 prot_P56781 [chloroplast] + 0.0025454 prot_P56782 [chloroplast] + 0.00239724 prot_P56790 [chloroplast] + 0.00163125 prot_P60129 [chloroplast] + 0.00139477 prot_P61839 [chloroplast] + 0.00161446 prot_P62095 [chloroplast] + 0.00152104 prot_P62100 [chloroplast] + 0.00138054 prot_P62109 [chloroplast] + 0.00172321 prot_P62113 [chloroplast] -> O2, oxygen [chloroplast] + 4 H+, proton [thylakoidLumen] + 2 Plastoquinol-9 [chloroplast]
   Genes: ATTanz_1_CG10110 and ATTanz_1_CG10540 and ATTanz_1_CG10940 and ATTanz_1_CG11030 and ATTanz_1_1G15490 and ATTanz_1_1G42390 and ATTanz_1_1G59910 and ATTanz_1_1G70640 and ATTanz_1_2G14190 and ATTanz_1_2G29960 and ATTanz_1_3G30260 and ATTanz_1_4G28350 and ATTanz_1_5G66040 and AtCg00070 and AtCg00080 and AtCg00220 and AtCg00270 and AtCg00300 and AtCg00550 and AtCg00560 and AtCg00570 and AtCg00580 and AtCg00690 and AtCg00700

170. photosystem II (PSII_h_EXP_1091), EC 1.10.3.9
   2 H2O, water [chloroplast] + 4 H+, proton [chloroplast] + 4 Photon [chloroplast] + 2 Plastoquinone-9 [chloroplast] + 0.00847227 prot_G00024 [chloroplast] + 0.00585607 prot_G00137 [chloroplast] + 0.00852701 prot_G00232 [chloroplast] + 0.0043989 prot_G00284 [chloroplast] + 0.00411388 prot_G00503 [chloroplast] + 0.00354605 prot_G00579 [chloroplast] + 0.00334461 prot_G00816 [chloroplast] + 0.00721216 prot_G01079 [chloroplast] + 0.0106338 prot_G01365 [chloroplast] + 0.0118793 prot_G01575 [chloroplast] + 0.0033811 prot_G01636 [chloroplast] + 0.0170967 prot_G01639 [chloroplast] + 0.0266649 prot_G01698 [chloroplast] + 0.0144323 prot_P56761 [chloroplast] + 0.00342562 prot_P56779 [chloroplast] + 0.00150243 prot_P56781 [chloroplast] + 0.0025454 prot_P56782 [chloroplast] + 0.00239724 prot_P56790 [chloroplast] + 0.00163125 prot_P60129 [chloroplast] + 0.00139477 prot_P61839 [chloroplast] + 0.00161446 prot_P62095 [chloroplast] + 0.00152104 prot_P62100 [chloroplast] + 0.00138054 prot_P62109 [chloroplast] + 0.00172321 prot_P62113 [chloroplast] -> O2, oxygen [chloroplast] + 4 H+, proton [thylakoidLumen] + 2 Plastoquinol-9 [chloroplast]
   Genes: ATTanz_1_CG10110 and ATTanz_1_CG10540 and ATTanz_1_CG10930 and ATTanz_1_CG11040 and ATTanz_1_1G15490 and ATTanz_1_1G42390 and ATTanz_1_1G59910 and ATTanz_1_1G70640 and ATTanz_1_2G14190 and ATTanz_1_2G29960 and ATTanz_1_3G30260 and ATTanz_1_4G28350 and ATTanz_1_5G66040 and AtCg00070 and AtCg00080 and AtCg00220 and AtCg00270 and AtCg00300 and AtCg00550 and AtCg00560 and AtCg00570 and AtCg00580 and AtCg00690 and AtCg00700

171. photosystem II (PSII_h_EXP_1092), EC 1.10.3.9
   2 H2O, water [chloroplast] + 4 H+, proton [chloroplast] + 4 Photon [chloroplast] + 2 Plastoquinone-9 [chloroplast] + 0.00847227 prot_G00024 [chloroplast] + 0.00585607 prot_G00137 [chloroplast] + 0.00852701 prot_G00232 [chloroplast] + 0.0043989 prot_G00284 [chloroplast] + 0.00411388 prot_G00503 [chloroplast] + 0.00354605 prot_G00579 [chloroplast] + 0.00334461 prot_G00816 [chloroplast] + 0.00721216 prot_G01079 [chloroplast] + 0.0106338 prot_G01365 [chloroplast] + 0.0162694 prot_G01576 [chloroplast] + 0.0033811 prot_G01664 [chloroplast] + 0.0266649 prot_G01696 [chloroplast] + 0.0118793 prot_G01726 [chloroplast] + 0.0144323 prot_P56761 [chloroplast] + 0.00342562 prot_P56779 [chloroplast] + 0.00150243 prot_P56781 [chloroplast] + 0.0025454 prot_P56782 [chloroplast] + 0.00239724 prot_P56790 [chloroplast] + 0.00163125 prot_P60129 [chloroplast] + 0.00139477 prot_P61839 [chloroplast] + 0.00161446 prot_P62095 [chloroplast] + 0.00152104 prot_P62100 [chloroplast] + 0.00138054 prot_P62109 [chloroplast] + 0.00172321 prot_P62113 [chloroplast] -> O2, oxygen [chloroplast] + 4 H+, proton [thylakoidLumen] + 2 Plastoquinol-9 [chloroplast]
   Genes: ATTanz_1_CG10040 and ATTanz_1_CG10590 and ATTanz_1_CG10730 and ATTanz_1_CG11260 and ATTanz_1_1G15490 and ATTanz_1_1G42390 and ATTanz_1_1G59910 and ATTanz_1_1G70640 and ATTanz_1_2G14190 and ATTanz_1_2G29960 and ATTanz_1_3G30260 and ATTanz_1_4G28350 and ATTanz_1_5G66040 and AtCg00070 and AtCg00080 and AtCg00220 and AtCg00270 and AtCg00300 and AtCg00550 and AtCg00560 and AtCg00570 and AtCg00580 and AtCg00690 and AtCg00700